One subsystem of Path2Models BMID000000141789, a genome-scale metabolic model of Helicobacter pylori (strain HPAG1): 1 reaction and 1 gene.
The model assigns no subsystems; reactions are grouped by the KEGG pathway of their KEGG reaction, so a group may be only a fragment of its pathway. Arrows are two-way because the pipeline did not curate directions.

1. Acylamide aminohydrolase, EC 3.5.1.13, 3.5.1.4, 3.5.5.1
   H2O + benzamide <=> NH4(+) + benzoate  (intracellular)
   Genes: HPAG1_0296
   KEGG R05590

Subsystem: Aminobenzoate degradation